Drug metabolism - other enzymes in Staphylococcus aureus LAC
Subsystem of 867914.5 (emmamglass/PATHGENN), a genome-scale metabolic model of Staphylococcus aureus LAC. It holds 10 reactions and 10 genes.
The model file names no subsystems; reactions are grouped by the subsystem or pathway that their identifiers have in BiGG, VMH, KEGG or MetaCyc, so a group may be only a fragment of its pathway.
Gene identifiers with a prefix, such as sau:SA1439, appear to be sequence matches in KEGG and can belong to other species.

1. ATP:5-fluorouridine 5'-phosphotransferase (rxn11760_c), EC 2.7.1.48
   5-Fluorouridine + ATP ⇌ 5-Fluorouridine monophosphate + ADP + H+  (cytosol)
   Genes: sau:SA1439 or brr:C1N80_08300

2. 5'-deoxy-5-fluorocytidine aminohydrolase (rxn11749_c), EC 3.5.4.5
   5'-Deoxy-5-fluorocytidine + H2O + H+ ⇌ Doxifluridine + NH3  (cytosol)
   Genes: sau:SA1397

3. 6-Methylthiopurine 5'-Monophosphate Ribonucleotide:Diphosphate Phospho-D-Ribosyltransferase (rxn11766_c), EC 2.4.2.8
   6-Methylmercaptopurine + PRPP ⇌ 6-Methylthioinosine-5'-monophosphate + PPi + H+  (cytosol)
   Genes: sau:SA0468

4. 6-Thioinosine 5'-Monophosphate:Diphosphate Phospho-D-Ribosyltransferase (rxn11765_c), EC 2.4.2.8
   Mercaptopurine + PRPP ⇌ 6-Thioinosine 5'-monophosphate + PPi + H+  (cytosol)
   Genes: sau:SA0468

5. 6-thioinosine 5'-monophosphate:NAD+ oxidoreductase (rxn11768_c), EC 1.1.1.205
   H2O + NAD + 6-Thioinosine 5'-monophosphate ⇌ 6-Thioxanthine 5'-monophosphate + NADH + H+  (cytosol)
   Genes: sau:SA0375 or bzg:C4H11_10405

6. 6-Thioxanthine 5'-Monophosphate:L-Glutamine Amido-Ligase (Amp-Forming) (rxn11772_c), EC 6.3.5.2
   6-Thioxanthine 5'-monophosphate + H2O + ATP + L-Glutamine ⇌ 6-Thioguanosine monophosphate + PPi + AMP + L-Glutamate + 3 H+  (cytosol)
   Genes: lsz:JCM16776_0247 or sac:SACOL0461

7. 6-Thioguanosine Monophosphate:Diphosphate Phospho-D-Ribosyltransferase (rxn11773_c), EC 2.4.2.8
   Thioguanine + PRPP ⇌ PPi + H+ + 6-Thioguanosine monophosphate  (cytosol)
   Genes: sau:SA0468

8. ATP:5-fluorodeoxyuridine 5'-phosphotransferase (rxn11761_c), EC 2.7.1.21
   Floxuridine + ATP ⇌ 5-Fluorodeoxyuridine monophosphate + ADP + H+  (cytosol)
   Genes: sam:MW2043

9. acetyl-CoA:acetylhydrazine N-acetyltransferase (rxn11778_c), EC 2.3.1.5
   Acetylhydrazine + Acetyl-CoA → Diacetylhydrazine + CoA  (cytosol)
   Genes: pbj:VN24_21995

10. acetyl-CoA: isoniazid N-acetyltransferase (rxn11776_c), EC 2.3.1.5
   Isoniazid + Acetyl-CoA → N-Acetylisoniazid + CoA  (cytosol)
   Genes: pbj:VN24_21995